One subsystem of Acinetobacter_sp._ADP1_SEED_model (yw595/SEED), a genome-scale metabolic model of Acinetobacter baylyi ADP1: 11 reactions and 35 genes.
The model file names no subsystems; reactions are grouped by the subsystem or pathway that their identifiers have in BiGG, VMH, KEGG or MetaCyc, so a group may be only a fragment of its pathway.

1. Acetyl-CoA:acetyl-CoA C-acetyltransferase, EC 2.3.1.9
   2 Acetyl-CoA ⇌ CoA + Acetoacetyl-CoA  (cytosol)
   Genes: (peg.2114) or (peg.385)

2. (S)-3-Hydroxybutanoyl-CoA hydro-lyase, EC 4.2.1.17
   (S)-3-Hydroxybutyryl-CoA ⇌ H2O + Crotonyl-CoA  (cytosol)
   Genes: (peg.812) or (peg.1619) or (peg.1652) or (peg.1739) or (peg.1747) or (peg.2239) or (peg.2787) or (peg.1426) or (peg.1425) or (peg.1628)

3. Glutaryl-CoA:(acceptor) 2,3-oxidoreductase (decarboxylating), EC 1.3.99.7
   FAD + H+ + Glutaryl-CoA → CO2 + Crotonyl-CoA + FADH2  (cytosol)
   Genes: peg.1473

4. (S)-3-Hydroxybutanoyl-CoA:NAD+ oxidoreductase, EC 1.1.1.35
   NAD + (S)-3-Hydroxybutyryl-CoA → NADH + H+ + Acetoacetyl-CoA  (cytosol)
   Genes: (peg.812) or (peg.1383) or (peg.2298)

5. Butanoyl-CoA:oxygen 2-oxidoreductase, EC 1.3.3.6
   FAD + Butyryl-CoA → Crotonyl-CoA + FADH2  (cytosol)
   Genes: peg.772

6. Decanoyl-CoA:(acceptor) 2,3-oxidoreductase, EC 1.3.3.6
   FAD + Decanoyl-CoA → FADH2 + (2E)-Decenoyl-CoA  (cytosol)
   Genes: (peg.1110) or (peg.2956) or (peg.2317) or (peg.2174) or (peg.1799) or (peg.1740) or (peg.1738) or (peg.1627) or (peg.1620) or (peg.1424) or (peg.773) or (peg.215) or (peg.216) or (peg.1029) or (peg.1028) or (peg.1649) or (peg.2131) or (peg.2890) or (peg.1384)

7. Lauroyl-CoA:(acceptor) 2,3-oxidoreductase, EC 1.3.3.6
   FAD + Lauroyl-CoA → FADH2 + (2E)-Dodecenoyl-CoA  (cytosol)
   Genes: (peg.1110) or (peg.2956) or (peg.2317) or (peg.2174) or (peg.1799) or (peg.1740) or (peg.1738) or (peg.1627) or (peg.1620) or (peg.1424) or (peg.773) or (peg.215) or (peg.216) or (peg.1029) or (peg.1028) or (peg.1649) or (peg.2131) or (peg.2890) or (peg.1384)

8. Palmitoyl-CoA:oxygen 2-oxidoreductase, EC 1.3.3.6
   FAD + Palmitoyl-CoA → FADH2 + (2E)-Hexadecenoyl-CoA  (cytosol)
   Genes: (peg.1110) or (peg.2956) or (peg.2317) or (peg.2174) or (peg.1799) or (peg.1740) or (peg.1738) or (peg.1627) or (peg.1620) or (peg.1424) or (peg.773) or (peg.215) or (peg.216) or (peg.1029) or (peg.1028) or (peg.1649) or (peg.2131) or (peg.2890) or (peg.1384)

9. Hexanoyl-CoA:(acceptor) 2,3-oxidoreductase, EC 1.3.3.6
   FAD + Hexanoyl-CoA → FADH2 + (2E)-Hexenoyl-CoA  (cytosol)
   Genes: (peg.1110) or (peg.2956) or (peg.2317) or (peg.2174) or (peg.1799) or (peg.1740) or (peg.1738) or (peg.1627) or (peg.1620) or (peg.1424) or (peg.773) or (peg.215) or (peg.216) or (peg.1029) or (peg.1028) or (peg.1649) or (peg.2131) or (peg.2890) or (peg.1384)

10. Octanoyl-CoA:oxygen 2-oxidoreductase, EC 1.3.3.6
   FAD + Octanoyl-CoA → FADH2 + (2E)-Octenoyl-CoA  (cytosol)
   Genes: (peg.1110) or (peg.2956) or (peg.2317) or (peg.2174) or (peg.1799) or (peg.1740) or (peg.1738) or (peg.1627) or (peg.1620) or (peg.1424) or (peg.773) or (peg.215) or (peg.216) or (peg.1029) or (peg.1028) or (peg.1649) or (peg.2131) or (peg.2890) or (peg.1384)

11. Hexadecanol:NAD+ oxidoreductase, EC 1.1.1.164
   NAD + Hexadecanol ⇌ NADH + H+ + Hexadecanal  (cytosol)
   Genes: unknown gene

Genes: peg.2114, peg.385, peg.812, peg.1619, peg.1652, peg.1739, peg.1747, peg.2239, peg.2787, peg.1426, peg.1425, peg.1628, peg.1473, peg.1383, peg.2298, peg.772, peg.1110, peg.2956, peg.2317, peg.2174, peg.1799, peg.1740, peg.1738, peg.1627, peg.1620, peg.1424, peg.773, peg.215, peg.216, peg.1029, peg.1028, peg.1649, peg.2131, peg.2890, peg.1384

Subsystem: Fatty Acid Degradation